Cardiolipin Biosynthesis CL(18:0/22:5(7Z,10Z,13Z,16Z,19Z)/16:0/18:0) (SMP0290927)

Organism: Mus musculus
Category: Metabolite Pathway / Metabolic

Description:
Cardiolipin (CL) is an important component of the inner mitochondrial membrane where it constitutes about 20% of the total lipid composition. It is essential for the optimal function of numerous enzymes that are involved in mitochondrial energy metabolism (Wikipedia). Cardiolipin biosynthesis occurs mainly in the mitochondria, but there also exists an alternative synthesis route for CDP-diacylglycerol that takes place in the endoplasmic reticulum. This second route may supplement this pathway. All membrane-localized enzymes are coloured dark green in the image. First, dihydroxyacetone phosphate (or glycerone phosphate) from glycolysis is used by the cytosolic enzyme glycerol-3-phosphate dehydrogenase [NAD(+)] to synthesize sn-glycerol 3-phosphate. Second, the mitochondrial outer membrane enzyme glycerol-3-phosphate acyltransferase esterifies an acyl-group to the sn-1 position of sn-glycerol 3-phosphate to form 1-acyl-sn-glycerol 3-phosphate (lysophosphatidic acid or LPA). Third, the enzyme 1-acyl-sn-glycerol-3-phosphate acyltransferase converts LPA into phosphatidic acid (PA or 1,2-diacyl-sn-glycerol 3-phosphate) by esterifying an acyl-group to the sn-2 position of the glycerol backbone. PA is then transferred to the inner mitochondrial membrane to continue cardiolipin synthesis. Fourth, magnesium-dependent phosphatidate cytidylyltransferase catalyzes the conversion of PA into CDP-diacylglycerol. Fifth, CDP-diacylglycerol--glycerol-3-phosphate 3-phosphatidyltransferase synthesizes phosphatidylglycerophosphate (PGP). Sixth, phosphatidylglycerophosphatase and protein-tyrosine phosphatase dephosphorylates PGP to form phosphatidylglycerol (PG). Last, cardiolipin synthase catalyzes the synthesis of cardiolipin by transferring a phosphatidyl group from a second CDP-diacylglycerol to PG. It requires a divalent metal cation cofactor.

Proteins:
Glycerol-3-phosphate dehydrogenase [NAD(+)], cytoplasmic (Gpd1, P13707); Glycerol-3-phosphate dehydrogenase [NAD(+)], cytoplasmic (Gpd1, Q5DTS5); 1-Acyl-sn-glycerol-3-phosphate acyltransferase epsilon (Agpat5, Q9D1E8); 1-acyl-sn-glycerol-3-phosphate acyltransferase epsilon (Agpat5, Q8CGN6); Phosphatidate cytidylyltransferase 2 (Cds2, Q99L43); Phosphatidate cytidylyltransferase 2 (Cds2, Q6NSU1); CDP-diacylglycerol--glycerol-3-phosphate 3-phosphatidyltransferase, mitochondrial (Pgs1, Q8BHF7); CDP-diacylglycerol--glycerol-3-phosphate 3-phosphatidyltransferase, mitochondrial (Pgs1, Q8R4R7); Phosphatidylglycerophosphatase and protein-tyrosine phosphatase 1 (Ptpmt1, Q66GT5); Phosphatidylglycerophosphatase and protein-tyrosine phosphatase 1 (Ptpmt1, Q9D622); Glycerol-3-phosphate acyltransferase; Cardiolipin synthase

Genes in the diagram:
Gpam, Crls1

Metabolites:
CDP-DG(16:0/18:0); CDP-DG(18:0/22:5(7Z,10Z,13Z,16Z,19Z)); Clupanodonoyl-CoA; Coenzyme A; Cytidine monophosphate; Cytidine triphosphate; Dihydroxyacetone phosphate; Glycerol 3-phosphate; Heptadecanoyl-CoA; Hydrogen Ion; LysoPA(18:0/0:0); NAD; NADH; PA(18:0/22:5(7Z,10Z,13Z,16Z,19Z)); PG(16:0/16:0); PGP(18:0/22:5(7Z,10Z,13Z,16Z,19Z)); Phosphate; Pyrophosphate; Water

Reactions among these elements:
1. Dihydroxyacetone phosphate + NADH => Glycerol 3-phosphate + NAD; catalyst: Glycerol-3-phosphate dehydrogenase [NAD(+)], cytoplasmic (Gpd1)
2. LysoPA(18:0/0:0) + Clupanodonoyl-CoA => PA(18:0/22:5(7Z,10Z,13Z,16Z,19Z)) + Coenzyme A; catalyst: 1-Acyl-sn-glycerol-3-phosphate acyltransferase epsilon (Agpat5)
3. Cytidine triphosphate + PA(18:0/22:5(7Z,10Z,13Z,16Z,19Z)) => Pyrophosphate + CDP-DG(18:0/22:5(7Z,10Z,13Z,16Z,19Z)); catalyst: Phosphatidate cytidylyltransferase 2 (Cds2)
4. CDP-DG(18:0/22:5(7Z,10Z,13Z,16Z,19Z)) + Glycerol 3-phosphate => PGP(18:0/22:5(7Z,10Z,13Z,16Z,19Z)) + Cytidine monophosphate; catalyst: CDP-diacylglycerol--glycerol-3-phosphate 3-phosphatidyltransferase, mitochondrial (Pgs1)

References:
PMID 3027100, PMID 3755721, PMID 3015943, PMID 1721057, PMID 16682971, PMID 16141072